One subsystem of 378_genome (pavan-kumar-s/community_modelling), a genome-scale metabolic model of an organism or community that the file does not name: 7 reactions and 1 gene.

1. pyruvate:pyruvate acetaldehydetransferase (decarboxylating), EC 2.2.1.6, 4.1.3.18
   2 Pyruvate + H+ -> CO2 + ALCTT  (cytosol)
   Genes: NODE_1_2196092_2194413
   KEGG R00006; MetaNetX MNXR106335

2. 2-Acetolactate pyruvate-lyase (carboxylating), EC 2.2.1.6, 4.1.3.18
   ALCTT + TPP <-> Pyruvate + 2-Hydroxyethyl-ThPP  (cytosol)
   Genes: NODE_1_2196092_2194413
   KEGG R03050; MetaNetX MNXR107912

3. pyruvate:thiamin diphosphate acetaldehydetransferase (decarboxylating), EC 2.2.1.6, 4.1.3.18
   Pyruvate + H+ + TPP -> CO2 + 2-Hydroxyethyl-ThPP  (cytosol)
   Genes: NODE_1_2196092_2194413
   KEGG R00014; MetaNetX MNXR102428

4. (S)-2-Aceto-2-hydroxybutanoate pyruvate-lyase (carboxylating), EC 2.2.1.6, 4.1.3.18
   2-Hydroxyethyl-ThPP + 2-Oxobutyrate <-> TPP + 2-Aceto-2-hydroxybutanoate  (cytosol)
   Genes: NODE_1_2196092_2194413

5. (S)-2-Acetolactate pyruvate-lyase (carboxylating), EC 2.2.1.6, 4.1.3.18
   TPP + (2S)-2-hydroxy-2-methyl-3-oxobutanoate <-> Pyruvate + 2-Hydroxyethyl-ThPP  (cytosol)
   Genes: NODE_1_2196092_2194413

6. pyruvate:2-oxobutanoate acetaldehydetransferase (decarboxylating), EC 2.2.1.6, 4.1.3.18
   Pyruvate + H+ + 2-Oxobutyrate -> CO2 + 2-Aceto-2-hydroxybutanoate  (cytosol)
   Genes: NODE_1_2196092_2194413

7. pyruvate:pyruvate acetaldehydetransferase (decarboxylating), EC 2.2.1.6, 4.1.3.18
   2 Pyruvate + H+ -> CO2 + (2S)-2-hydroxy-2-methyl-3-oxobutanoate  (cytosol)
   Genes: NODE_1_2196092_2194413

Subsystem: pyruvate fermentation to (R)-acetoin I